Lactobacillus casei 12A (Tjmoutinho/Lactobacillus): Pentose phosphate pathway
Organism: Lacticaseibacillus casei 12A
18 reactions and 26 genes.
The model file names no subsystems; reactions are grouped by the subsystem or pathway that their identifiers have in BiGG, VMH, KEGG or MetaCyc, so a group may be only a fragment of its pathway.

reaction | equation | compartment | EC | gene rule | PMID
rxn01108_c: beta-D-Glucose:NAD+ 1-oxoreductase | NAD + beta-D-Glucose ⇌ NADH + H+ + Gluconolactone | cytosol | 1.1.1.118, 1.1.1.47 | 1051650_._8_._peg_._3151 or 1051650_._8_._peg_._3151 | -
rxn01109_c: beta-D-Glucose:NADP+ 1-oxoreductase | NADP + beta-D-Glucose ⇌ NADPH + H+ + Gluconolactone | cytosol | 1.1.1.119, 1.1.1.47 | 1051650_._8_._peg_._3151 or 1051650_._8_._peg_._3151 | -
rxn00772_c: ATP:D-ribose 5-phosphotransferase | ATP + D-Ribose ⇌ ADP + H+ + ribose-5-phosphate | cytosol | 2.7.1.15 | 1051650_._8_._peg_._1599 | -
rxn00770_c: ATP:D-ribose-5-phosphate diphosphotransferase | ATP + ribose-5-phosphate ⇌ AMP + H+ + PRPP | cytosol | 2.7.6.1 | 1051650_._8_._peg_._1635 or 1051650_._8_._peg_._942 | -
rxn00778_c: D-Ribose 1,5-phosphomutase | Ribose 1-phosphate ⇌ ribose-5-phosphate | cytosol | 5.4.2.2, 5.4.2.7 | (1051650_._8_._peg_._1219 or 1051650_._8_._peg_._1646) or 1051650_._8_._peg_._1671 | -
rxn01123_c: ATP:2-dehydro-3-deoxy-D-gluconate 6-phosphotransferase | ATP + 2-keto-3-deoxygluconate ⇌ ADP + H+ + 2-Keto-3-deoxy-6-phosphogluconate | cytosol | 2.7.1.178, 2.7.1.45 | 1051650_._8_._peg_._1898 or 1051650_._8_._peg_._2616 or 1051650_._8_._peg_._3172 | -
rxn03884_c: 2-dehydro-3-deoxy-D-gluconate-6-phosphate D-glyceraldehyde-3-phosphate-lyase | 2-Keto-3-deoxy-6-phosphogluconate ⇌ Pyruvate + Glyceraldehyde3-phosphate | cytosol | 4.1.2.-, 4.1.2.14 | (1051650_._8_._peg_._1525 or 1051650_._8_._peg_._2597) and (1051650_._8_._peg_._1525 or 1051650_._8_._peg_._2597 or 1051650_._8_._peg_._791 or 1051650_._8_._peg_._792) | -
rxn01333_c: sedoheptulose-7-phosphate:D-glyceraldehyde-3-phosphate glyceronetransferase | Glyceraldehyde3-phosphate + Sedoheptulose7-phosphate ⇌ D-fructose-6-phosphate + D-Erythrose4-phosphate | cytosol | 2.2.1.2 | 1051650_._8_._peg_._757 | -
rxn00784_c: 2-deoxy-D-ribose-5-phosphate acetaldehyde-lyase (D-glyceraldehyde-3-phosphate-forming) | deoxyribose-5-phosphate ⇌ Acetaldehyde + Glyceraldehyde3-phosphate | cytosol | 4.1.2.4 | 1051650_._8_._peg_._1647 or 1051650_._8_._peg_._2292 | -
rxn08647_c: ATP:(R)-glycerate 2-phosphotransferase | ATP + Glycerate ⇌ ADP + H+ + 2-Phospho-D-glycerate | cytosol | 2.7.1.-, 2.7.1.165, 2.7.1.31 | 1051650_._8_._peg_._2284 | -
rxn01986_c: 2-Deoxy-D-ribose 1-phosphate 1,5-phosphomutase | deoxyribose-1-phosphate ⇌ deoxyribose-5-phosphate | cytosol | 5.4.2.7 | 1051650_._8_._peg_._1219 or 1051650_._8_._peg_._1646 | -
rxn01987_c: Deoxyribokinase | ADP + H+ + deoxyribose-5-phosphate ⇌ ATP + Thyminose | cytosol | 2.7.1.15 | 1051650_._8_._peg_._1599 | -
rxn01275_c: ATP:D-Gluconate 6-phosphotransferase | ATP + GLCN ⇌ ADP + H+ + 6-Phospho-D-gluconate | cytosol | 2.7.1.12 | 1051650_._8_._peg_._674 or 1051650_._8_._peg_._674 | -
rxn01115_c: 6-Phospho-D-gluconate:NADP+ 2-oxidoreductase (decarboxylating) | NADP + 6-Phospho-D-gluconate → NADPH + CO2 + D-Ribulose5-phosphate | cytosol | 1.1.1.351, 1.1.1.44 | 1051650_._8_._peg_._1273 or 1051650_._8_._peg_._673 or 1051650_._8_._peg_._737 | -
rxn01116_c: D-Ribulose-5-phosphate 3-epimerase | D-Ribulose5-phosphate ⇌ D-Xylulose5-phosphate | cytosol | 5.1.3.1 | 1051650_._8_._peg_._2169 | -
rxn01187_c: D-Xylulose 5-phosphate D-glyceraldehyde-3-phosphate-lyase (adding phosphate; acetyl-phosphate-forming) | Phosphate + D-Xylulose5-phosphate → H2O + Glyceraldehyde3-phosphate + Acetylphosphate | cytosol | 4.1.2.22, 4.1.2.9 | 1051650_._8_._peg_._826 | -
rxn01975_c: beta-D-Glucose-6-phosphate:NADP+ 1-oxoreductase | NADP + beta-D-Glucose 6-phosphate ⇌ NADPH + H+ + 6-phospho-D-glucono-1-5-lactone | cytosol | 1.1.1.49 | 1051650_._8_._peg_._302 | -
rxn01476_c: 6-Phospho-D-glucono-1,5-lactone lactonohydrolase | H2O + 6-phospho-D-glucono-1-5-lactone → H+ + 6-Phospho-D-gluconate | cytosol | 3.1.1.31 | 1051650_._8_._peg_._342 | -

Genes: 1051650_._8_._peg_._3151, 1051650_._8_._peg_._1525, 1051650_._8_._peg_._2597, 1051650_._8_._peg_._791, 1051650_._8_._peg_._792, 1051650_._8_._peg_._1599, 1051650_._8_._peg_._1898, 1051650_._8_._peg_._2616, 1051650_._8_._peg_._3172, 1051650_._8_._peg_._2169, 1051650_._8_._peg_._2284, 1051650_._8_._peg_._342, 1051650_._8_._peg_._757, 1051650_._8_._peg_._1219, 1051650_._8_._peg_._1646, 1051650_._8_._peg_._1647, 1051650_._8_._peg_._2292, 1051650_._8_._peg_._1635, 1051650_._8_._peg_._942, 1051650_._8_._peg_._1273, 1051650_._8_._peg_._673, 1051650_._8_._peg_._737, 1051650_._8_._peg_._826, 1051650_._8_._peg_._674, 1051650_._8_._peg_._302, 1051650_._8_._peg_._1671